One subsystem of AGORA2 Pseudomonas fragi B25, a genome-scale metabolic model of Pseudomonas fragi B25, version 2.01: 4 reactions and 5 genes.
Reactions are grouped by the subsystem they have in other AGORA2 strains.

1. Adenine Phosphoribosyltransferase, EC 2.4.2.7, 2.4.2.8
   Adenine + 5-Phospho-alpha-D-ribose 1-diphosphate → AMP + Diphosphate  (cytoplasm)
   Genes: O5A_RS0106790 or O5A_RS0106075

2. Guanine Phosphoribosyltransferase, EC 2.4.2.22, 2.4.2.7, 2.4.2.8
   Guanine + 5-Phospho-alpha-D-ribose 1-diphosphate → GMP + Diphosphate  (cytoplasm)
   Genes: O5A_RS0113735

3. Hypoxanthine Phosphoribosyltransferase (Hypoxanthine), EC 2.4.2.8
   Hypoxanthine + 5-Phospho-alpha-D-ribose 1-diphosphate → IMP + Diphosphate  (cytoplasm)
   Genes: O5A_RS0113735

4. uracil phosphoribosyltransferase, EC 2.4.2.9
   5-Phospho-alpha-D-ribose 1-diphosphate + uracil → Diphosphate + UMP  (cytoplasm)
   Genes: O5A_RS0117680 and (O5A_RS0113730 or O5A_RS0117680)

Genes: O5A_RS0106790, O5A_RS0106075, O5A_RS0113735, O5A_RS0117680, O5A_RS0113730

Subsystem: Nucleotide salvage pathway